Vitamin B6 metabolism in Hoylesella buccalis ATCC 35310
Subsystem of 679190.3 (emmamglass/ProbioticsAndWomensHealth), a genome-scale metabolic model of Hoylesella buccalis ATCC 35310. It holds 4 reactions and 4 genes.
The model file names no subsystems; reactions are grouped by the subsystem or pathway that their identifiers have in BiGG, VMH, KEGG or MetaCyc, so a group may be only a fragment of its pathway.
The model names genes by KEGG entries, such as rhj:HZY79_12550. These are probably homologs, not this organism's own genes.

reaction | equation | compartment | EC | gene rule | PMID
NAD-dependent threonine 4-phosphate dehydrogenase | 4-(Phosphonooxy)-threonine + NAD <-> 2-Amino-3-oxo-4-phosphonooxybutyrate + NADH + H+ | cytosol | 1.1.1.262 | rhj:HZY79_12550 or pdt:Prede_0874 | -
rxn05116 | H+ + 2-Amino-3-oxo-4-phosphonooxybutyrate -> 3-Amino-2-oxopropyl phosphate + CO2 | cytosol | - | rhj:HZY79_12550 or pdt:Prede_0874 | -
pyridoxine 5'-phosphate synthase | 3-Amino-2-oxopropyl phosphate + 1-deoxy-D-xylulose5-phosphate -> Pyridoxine phosphate + 2 H2O + Phosphate + H+ | cytosol | 2.6.99.2 | tid:Thein_1494 | -
O-Phospho-4-hydroxy-L-threonine:2-oxoglutarate aminotransferase | 4-(Phosphonooxy)-threonine + 2-Oxoglutarate <-> 2-Oxo-3-hydroxy-4-phosphobutanoate + L-Glutamate | cytosol | 2.6.1.52 | peo:AS203_06865 | -

Genes: rhj:HZY79_12550, pdt:Prede_0874, tid:Thein_1494, peo:AS203_06865